Lysine metabolism in Eubacterium cylindroides T2-87
Subsystem of AGORA 1.03 Eubacterium cylindroides T2-87, a genome-scale metabolic model of Eubacterium cylindroides T2-87. It holds 4 reactions and 1 gene.

1. L,L-diaminopimelate aminotransferase
   LL-2,6-Diaminoheptanedioate + 2-Oxoglutarate <=> L-glutamate(1-) + H2O + H+ + 2,3,4,5-Tetrahydrodipicolinate  (cytosol)

2. diaminopimelate epimerase, EC 5.1.1.7
   LL-2,6-Diaminoheptanedioate <=> meso-2,6-Diaminoheptanedioate  (cytosol)

3. dihydrodipicolinate synthase
   L-Aspartate 4-semialdehyde + pyruvate => 2,3-Dihydrodipicolinate + 2 H2O + H+  (cytosol)
   Genes: g.3100.peg.1827

4. L-2-Amino-6-oxopimelate conversion to 2,3,4,5-Tetrahydrodipicolinate (spontaneous)
   L-2-Amino-6-oxopimelate => H2O + H+ + 2,3,4,5-Tetrahydrodipicolinate  (cytosol)